364_or_mb1_mdr_rdr_dp_mb2_lib_bz_fix (JorgeAEP/JorgeEspejel_MasterThesis): Mannan Metabolism
Organism: an organism or community that the file does not name
3 reactions and 1 gene.
The model file names no subsystems; reactions are grouped by the subsystem or pathway that their identifiers have in BiGG, VMH, KEGG or MetaCyc, so a group may be only a fragment of its pathway.

- H2O + Mannotetraose -> D-Mannose + Mannotriose (beta-1,4) in the cytosol. Mannase, encoded by POLKBP_01323.
- H2O + Mannotriose (beta-1,4) -> D-Mannose + Mannobiose (beta-1,4) in the cytosol. Mannase, encoded by POLKBP_01323.
- H2O + Mannobiose (beta-1,4) -> 2 D-Mannose in the cytosol. Mannase, encoded by POLKBP_01323.